One subsystem of 1544416.3 (emmamglass/ProbioticsAndWomensHealth), a genome-scale metabolic model of Corynebacterium oculi: 11 reactions and 11 genes.
The model file names no subsystems; reactions are grouped by the subsystem or pathway that their identifiers have in BiGG, VMH, KEGG or MetaCyc, so a group may be only a fragment of its pathway.
The model names genes by KEGG entries, such as satk:SA2016_1206. These are probably homologs, not this organism's own genes.

1. Protein-N(pai)-phosphohistidine:sugar N(pai)-phosphotransferase, EC 2.7.1.69
   N-Acetylmuramate + Protein N-pros-phosphohistidine <-> 2-acetamido-3-O-[(1R)-1-carboxylatoethyl]-2-deoxy-6-O-phosphonato-beta-D-glucopyranose + Protein histidine  (cytosol)
   Genes: satk:SA2016_1206

2. Protein-N(pai)-phosphohistidine:sugar N(pai)-phosphotransferase, EC 2.7.1.69
   N-Acetyl-beta-D-glucosamine + Protein N-pros-phosphohistidine <-> N-Acetyl-D-glucosamine 6-phosphate + Protein histidine  (cytosol)
   Genes: caqu:CAQU_07325 or rop:ROP_12530

3. N-Acetyl-D-glucosamine-6-phosphate amidohydrolase, EC 3.5.1.25
   N-Acetyl-D-glucosamine 6-phosphate + H2O <-> Acetate + D-Glucosamine phosphate  (cytosol)
   Genes: chm:B842_11075

4. D-Glucosamine-6-Phosphate Aminohydrolase (Ketol Isomerizing), EC 3.5.99.6
   D-Glucosamine phosphate + H2O <-> NH3 + 6-O-phosphonato-beta-D-fructofuranose  (cytosol)
   Genes: cee:CENDO_06750

5. Phosphoglucosamine Mutase, EC 5.4.2.10
   D-Glucosamine phosphate <-> D-Glucosamine1-phosphate  (cytosol)
   Genes: ccn:H924_02790

6. Glucosamine-1-Phosphate N-Acetyltransferase, EC 2.3.1.157
   D-Glucosamine1-phosphate + Acetyl-CoA -> CoA + H+ + N-Acetyl-D-glucosamine1-phosphate  (cytosol)
   Genes: chm:B842_04215

7. Udp-N-Acetylglucosamine Diphosphorylase, EC 2.7.7.23
   UTP + N-Acetyl-D-glucosamine1-phosphate <-> UDP-N-acetylglucosamine + PPi  (cytosol)
   Genes: chm:B842_04215

8. Phosphoenolpyruvate:Udp-N-Acetyl-D-Glucosamine 1-Carboxyvinyl-Transferase, EC 2.5.1.7
   UDP-N-acetylglucosamine + Phosphoenolpyruvate -> UDP-N-acetylglucosamine enolpyruvate + Phosphate  (cytosol)
   Genes: chn:A605_11740 or day:FV141_05865

9. UDP-N-acetylmuramate:NADP+ oxidoreductase, EC 1.1.1.158, 1.3.1.98
   NADP + UDP-MurNAc <-> NADPH + H+ + UDP-N-acetylglucosamine enolpyruvate  (cytosol)
   Genes: chn:A605_01955

10. UDP-N-acetylmuramate:NADP+ oxidoreductase, EC 1.1.1.158, 1.3.1.98
   UDP-MurNAc + NAD <-> NADH + H+ + UDP-N-acetylglucosamine enolpyruvate  (cytosol)
   Genes: chn:A605_01955

11. chitobiose N-acetylglucosaminohydrolase, EC 3.2.1.52
   Chitobiose + H2O <-> 2 N-Acetyl-beta-D-glucosamine  (cytosol)
   Genes: chn:A605_12925

Genes: chm:B842_04215, cee:CENDO_06750, chm:B842_11075, satk:SA2016_1206, chn:A605_11740, day:FV141_05865, caqu:CAQU_07325, rop:ROP_12530, chn:A605_12925, ccn:H924_02790, chn:A605_01955

Subsystem: Amino sugar and nucleotide sugar metabolism